Lactobacillus plantarum strain Nizo2535 (Tjmoutinho/Lactobacillus): Propanoate metabolism
Organism: Lactiplantibacillus plantarum
8 reactions and 14 genes.
The model file names no subsystems; reactions are grouped by the subsystem or pathway that their identifiers have in BiGG, VMH, KEGG or MetaCyc, so a group may be only a fragment of its pathway.

1. (S)-2-Methyl-3-oxopropanoyl-CoA:pyruvate carboxyltransferase, EC 2.1.3.1
   Pyruvate + D-methylmalonyl-CoA <-> Oxaloacetate + Propionyl-CoA  (cytosol)
   Genes: 1590_._207_._peg_._1307

2. Malonyl-CoA:pyruvate carboxytransferase, EC 2.1.3.1
   Pyruvate + Malonyl-CoA <-> Acetyl-CoA + Oxaloacetate  (cytosol)
   Genes: 1590_._207_._peg_._1307

3. propanoyl-CoA:formate C-propanoyltransferase, EC 2.3.1.-, 2.3.1.54
   CoA + 2-Oxobutyrate <-> Formate + Propionyl-CoA  (cytosol)
   Genes: 1590_._207_._peg_._1393 or 1590_._207_._peg_._2414

4. propanoyl-CoA:phosphate propanoyltransferase, EC 2.3.1.-, 2.3.1.222, 2.3.1.8
   Phosphate + Propionyl-CoA <-> CoA + Propionyl phosphate  (cytosol)
   Genes: 1590_._207_._peg_._904

5. ATP:propanoate phosphotransferase, EC 2.7.2.1, 2.7.2.15
   ATP + Propionate <-> ADP + Propionyl phosphate  (cytosol)
   Genes: 1590_._207_._peg_._1122 or 1590_._207_._peg_._202 or 1590_._207_._peg_._280

6. 3-oxopropanoate:NADP+ oxidoreductase (CoA-malonylating), EC 1.2.1.-, 1.2.1.18, 1.2.1.75
   NADP + CoA + 3-Oxopropanoate <-> NADPH + H+ + Malonyl-CoA  (cytosol)
   Genes: 1590_._207_._peg_._1416

7. Propane-1,3-diol:NAD+ 1-oxidoreductase, EC 1.1.1.1, 1.1.1.202
   NADH + H+ + Propanal <-> NAD + Optal  (cytosol)
   Genes: 1590_._207_._peg_._691

8. 2-Hydroxybutyrate:NAD+ oxidoreductase, EC 1.1.1.27
   NAD + 2-Hydroxybutyrate <-> NADH + H+ + 2-Oxobutyrate  (cytosol)
   Genes: 1590_._207_._peg_._14 or 1590_._207_._peg_._158 or 1590_._207_._peg_._1599 or 1590_._207_._peg_._1745 or 1590_._207_._peg_._3151

Genes: 1590_._207_._peg_._1307, 1590_._207_._peg_._1393, 1590_._207_._peg_._2414, 1590_._207_._peg_._1416, 1590_._207_._peg_._904, 1590_._207_._peg_._1122, 1590_._207_._peg_._202, 1590_._207_._peg_._280, 1590_._207_._peg_._691, 1590_._207_._peg_._14, 1590_._207_._peg_._158, 1590_._207_._peg_._1599, 1590_._207_._peg_._1745, 1590_._207_._peg_._3151